Zeatin biosynthesis in Pseudomonas aeruginosa 39016
Subsystem of AGORA2 Pseudomonas aeruginosa 39016, a genome-scale metabolic model of Pseudomonas aeruginosa 39016, version 2.01. It holds 3 reactions and 3 genes.
Reactions are grouped by the subsystem they have in other AGORA2 strains.

1. 2-Isopentenyl-diphosphate:ATP delta2-isopentenyltransferase (2IPDPIPT)
   ATP + Dimethylallyl diphosphate + H+ <-> Isopentenyladenosine-5-triphosphate + Diphosphate  (cytoplasm)
   Genes: PA39016_RS27515 or WP_003095197.1

2. O-Acetyl-L-serine acetate-lyase (adding N6-substituted adenine) (ASAL)
   O-Acetyl-L-serine + trans-Zeatin <-> Acetate + H+ + Lupinate  (cytoplasm)
   Genes: WP_003090933.1

3. 2-Isopentenyl-diphosphate:ADP delta2-isopentenyltransferase (IPDPIPT)
   ADP + Dimethylallyl diphosphate + H+ <-> Isopnetenyladenosine-5-diphosphate + Diphosphate  (cytoplasm)
   Genes: PA39016_RS27515 or WP_003095197.1

Genes: PA39016_RS27515, WP_003095197.1, WP_003090933.1